Path2Models BMID000000140220: Biotin metabolism
Organism: Chromobacterium violaceum (strain ATCC 12472 / DSM 30191 / JCM 1249 / NBRC 12614 / NCIMB 9131 / NCTC 9757)
18 reactions and 19 genes.
The model assigns no subsystems; reactions are grouped by the KEGG pathway of their KEGG reaction, so a group may be only a fragment of its pathway. Arrows are two-way because the pipeline did not curate directions.

1. Biotinyl-5'-AMP:apo-[carboxylase] ligase (AMP-forming) (MNXR48741_i), EC 6.3.4.10, 6.3.4.11, 6.3.4.15, 6.3.4.9
   H(+) + AMP + Holo-[carboxylase] <-> biotinyl-5'-AMP + Apo-[carboxylase]  (intracellular)
   Genes: CV_RS02400
   KEGG R05145

2. biotin:CoA ligase (AMP-forming) (MNXR934_i), EC 6.2.1.11, 6.3.4.10, 6.3.4.11, 6.3.4.15, 6.3.4.9
   H(+) + ATP + biotin <-> diphosphate(3-) + biotinyl-5'-AMP  (intracellular)
   Genes: CV_RS02400
   KEGG R01074

3. 6-Carboxyhyxanoate:CoA ligase (AMP-forming) (MNXR1141_i), EC 6.2.1.14
   diphosphate(3-) + AMP + pimeloyl-CoA(5-) <-> CoA + pimelate(2-) + ATP  (intracellular)
   Genes: MetaCyc_GHUD_4501_MONOMER
   KEGG R03209

4. 7,8-Diaminononanoate:carbon-dioxide cyclo-ligase (MNXR1455_i), EC 6.3.3.3
   3 H(+) + dethiobiotin(1-) + ADP + phosphate <-> 7,8-diaminononanoate cation + CO(2) + ATP  (intracellular)
   Genes: bioD or MetaCyc_GHUD_608_MONOMER
   KEGG R03182

5. 6-Carboxyhexanoyl-CoA:L-alanine C-carboxyhexanoyltransferase (decarboxylating) (MNXR733_i), EC 2.3.1.47
   H(+) + L-alanine zwitterion + pimeloyl-CoA(5-) <-> 8-amino-7-oxononanoic acid zwitterion + CoA + CO(2)  (intracellular)
   Genes: bioF or MetaCyc_GHUD_4501_MONOMER
   KEGG R03210

6. S-Adenosyl-L-methionine:8-amino-7-oxononanoate aminotransferase (MNXR700_i), EC 2.6.1.62
   8-amino-7-oxononanoic acid zwitterion + S-adenosyl-L-methionine <-> 7,8-diaminononanoate cation + S-adenosyl-4-methylthio-2-oxobutanoate  (intracellular)
   Genes: CV_RS20875 or MetaCyc_GHUD_2080_MONOMER or MetaCyc_GHUD_4326_MONOMER
   KEGG R03231

7. RXN-11484.c (MNXR61376_i), EC 2.3.1.47
   8-amino-7-oxononanoic acid zwitterion + CO(2) + holo-[acyl-carrier protein] <-> Pimelyl-[acyl-carrier protein] + L-alanine zwitterion  (intracellular)
   Genes: bioF
   KEGG R10124

8. pimelyl-[acyl-carrier protein] methyl ester hydrolase (MNXR9407_i), EC 3.1.1.85
   Pimelyl-[acyl-carrier protein] + methanol <-> Pimelyl-[acyl-carrier protein] methyl ester + H2O  (intracellular)
   Genes: bioH
   KEGG R09725

9. pimelyl-[acyl-carrier protein]-methyl-ester:NADP+ oxidoreductase (MNXR61374_i), EC 1.3.1.10
   H(+) + NADPH + Enoylpimeloyl-[acp] methyl ester <-> Pimelyl-[acyl-carrier protein] methyl ester + NADP(+)  (intracellular)
   Genes: fabI or fabI
   KEGG R10122

10. 3-hydroxyglutaryl-[acp]-methyl-ester:NADP+ oxidoreductase (MNXR61368_i), EC 1.1.1.100
   H(+) + NADPH + 3-Ketoglutaryl-[acp] methyl ester <-> NADP(+) + 3-Hydroxyglutaryl-[acp] methyl ester  (intracellular)
   Genes: fabG or fabG or fabG or fabG
   KEGG R10116

11. 3-hydroxyglutaryl-[acp]-methyl-ester hydro-lyase (MNXR61369_i), EC 4.2.1.59
   H2O + Enoylglutaryl-[acp] methyl ester <-> 3-Hydroxyglutaryl-[acp] methyl ester  (intracellular)
   Genes: fabZ or CV_RS19570
   KEGG R10117

12. glutaryl-[acp]-methyl-ester:NADP+ oxidoreductase (MNXR61370_i), EC 1.3.1.10
   H(+) + NADPH + Enoylglutaryl-[acp] methyl ester <-> NADP(+) + Glutaryl-[acp] methyl ester  (intracellular)
   Genes: fabI or fabI
   KEGG R10118

13. glutaryl-[acp]-methyl-ester:malonyl-[acyl-carrier protein] C-acyltransferase (decarboxylating) (MNXR61371_i), EC 2.3.1.179, 2.3.1.41
   CO(2) + holo-[acyl-carrier protein] + 3-Ketopimeloyl-[acp] methyl ester <-> carboxyacetyl-[acyl-carrier protein] + Glutaryl-[acp] methyl ester  (intracellular)
   Genes: CV_RS07535 or fabF or CV_RS19560 or CV_RS19565
   KEGG R10119

14. S-adenosyl-L-methionine:malonyl-CoA O-methyltransferase (MNXR61181_i), EC 2.1.1.197
   H(+) + S-adenosyl-L-homocysteine + Malonyl-[acp] methyl ester <-> S-adenosyl-L-methionine + carboxyacetyl-[acyl-carrier protein]  (intracellular)
   Genes: bioC
   KEGG R09543

15. dethiobiotin:sulfur sulfurtransferase (MNXR59220_i), EC 2.8.1.6
   2 H(+) + dethiobiotin(1-) + 2 S-adenosyl-L-methionine + 2 e(-) + a sulfur acceptor <-> biotin + 2 5'-deoxyadenosine + 2 L-methionine zwitterion  (intracellular)
   Genes: bioB
   KEGG R01078

16. malonyl-[acyl-carrier protein]-methyl-ester:malonyl-[acyl-carrier protein] C-acyltransferase (MNXR61367_i), EC 2.3.1.179, 2.3.1.41
   CO(2) + holo-[acyl-carrier protein] + 3-Ketoglutaryl-[acp] methyl ester <-> carboxyacetyl-[acyl-carrier protein] + Malonyl-[acp] methyl ester  (intracellular)
   Genes: CV_RS07535 or fabF or CV_RS19560 or CV_RS19565
   KEGG R10115

17. 3-hydroxypimeloyl-[acp]-methyl-ester:NADP+ oxidoreductase (MNXR61372_i), EC 1.1.1.100
   H(+) + NADPH + 3-Ketopimeloyl-[acp] methyl ester <-> NADP(+) + 3-Hydroxypimeloyl-[acp] methyl ester  (intracellular)
   Genes: fabG or fabG or fabG or fabG
   KEGG R10120

18. 3-hydroxypimeloyl-[acp]-methyl-ester hydro-lyase (MNXR61373_i), EC 4.2.1.59
   H2O + Enoylpimeloyl-[acp] methyl ester <-> 3-Hydroxypimeloyl-[acp] methyl ester  (intracellular)
   Genes: fabZ or CV_RS19570
   KEGG R10121